AGORA2 Klebsiella pneumoniae subsp pneumoniae KPNIH5: Glutathione metabolism
Organism: Klebsiella pneumoniae subsp pneumoniae KPNIH5
13 reactions and 27 genes.
Reactions are grouped by the subsystem they have in other AGORA2 strains.

1. Alanyl Aminopeptidase (Cys-Gly) (AMPTASECG), EC 3.4.11.1, 3.4.11.2, 3.4.11.23, 3.4.13.-, 3.4.13.18
   L-cysteinylglycine + Water → L-cysteine + Glycine  (cytoplasm)
   Genes: KPNIH5_RS17550 or WP_002904806.1 or KPNIH5_RS11285 or KPNIH5_RS04820 or KPNIH5_RS24745 or KPNIH5_RS07375 or KPNIH5_RS15315 or KPNIH5_RS10335 or KPNIH5_RS15315

2. Gamma-Glutamylcysteine Synthetase (GLUCYS), EC 6.3.2.2
   ATP + L-cysteine + L-glutamate → ADP + gamma-L-Glutamyl-L-cysteine + proton + hydrogenphosphate  (cytoplasm)
   Genes: KPNIH5_RS14610 or WP_002914353.1

3. Glutathione Synthetase (GTHS), EC 6.3.2.3
   ATP + gamma-L-Glutamyl-L-cysteine + Glycine → ADP + Reduced glutathione + proton + hydrogenphosphate  (cytoplasm)
   Genes: KPNIH5_RS18865

4. Glutathione: 15-HPETE oxidoreductase (GOR)
   15(S)-HPETE(1-) + 2 Reduced glutathione ⇌ Oxidized glutathione + Water + (15S)-15-Hydroxy-5,8,11-cis-13-trans-eicosatetraenoate  (cytoplasm)
   Genes: WP_002901230.1 or WP_002909084.1 or KPNIH5_RS13780

5. glutathione disulfide reductase (GTHRD), EC 1.8.1.7
   2 Reduced glutathione + Nicotinamide adenine dinucleotide phosphate ⇌ Oxidized glutathione + proton + Nicotinamide adenine dinucleotide phosphate - reduced  (cytoplasm)
   Genes: KPNIH5_RS21175

6. Glutathione Peroxidase (GTHP), EC 1.11.1.9
   2 Reduced glutathione + Hydrogen peroxide → Oxidized glutathione + 2 Water  (cytoplasm)
   Genes: WP_002909084.1 or WP_002901230.1 or KPNIH5_RS13780 or WP_002901230.1 or WP_002909084.1 or KPNIH5_RS13780

7. Glutathione:poly(4-glutamyl-cysteinyl)glycine 4-glutamylcysteinyltransferase (PGCGGCT)
   (gamma-Glutamylcysteine)n-glycine + Reduced glutathione ⇌ [Glu(-Cys)]n+1-Gly + Glycine  (cytoplasm)
   Genes: WP_004151873.1 or WP_004151413.1

8. (5-L-Glutamyl)-L-Amino-Acid 5-Glutamyltransferase (Cyclizing) (r0568), EC 2.3.2.4
   gamma-L-Glutamyl-L-cysteine → 5-oxoprolinate + L-cysteine  (cytoplasm)
   Genes: WP_002910650.1 or WP_002886724.1

9. 5-Oxoproline Amidohydrolase (ATP-Hydrolysing) (Ir) (OPAHir), EC 3.5.2.9
   5-oxoprolinate + ATP + 2 Water → ADP + L-glutamate + proton + hydrogenphosphate  (cytoplasm)
   Genes: WP_002916572.1 or KPNIH5_RS18905 or WP_004151024.1

10. (5-Glutamyl)-peptide:amino-acid 5-glutamyltransferase (5GLUP5T1), EC 2.3.2.2
   L-3-Cyanoalanine + L-glutamate + proton ⇌ gamma-Glutamyl-beta-cyanoalanine + Water  (cytoplasm)
   Genes: KPNIH5_RS20885 or KPNIH5_RS12385

11. (5-Glutamyl)-peptide:amino-acid 5-glutamyltransferase (5GLUP5T2), EC 2.3.2.2
   L-3-Cyanoalanine + L-glutamate + 2 proton → gamma-Glutamyl-3-aminopropiononitrile + Carbon dioxide + Water  (cytoplasm)
   Genes: KPNIH5_RS20885 or KPNIH5_RS12385

12. Gamma-glutamyltransferase (GGTA), EC 2.3.2.2
   L-cysteinylglycine + L-glutamate → Reduced glutathione + Water  (cytoplasm)
   Genes: KPNIH5_RS12385 or KPNIH5_RS20885

13. trypanothione:hydroperoxide oxidoreductase (TPTHOR)
   N1,N8-Bis(glutathionyl)spermidine + Hydroperoxide ⇌ Water + ROH + Trypanothione disulfide  (cytoplasm)
   Genes: WP_002906030.1 or WP_002913805.1 or WP_002890386.1

Genes: KPNIH5_RS20885, KPNIH5_RS12385, KPNIH5_RS17550, WP_002904806.1, KPNIH5_RS11285, KPNIH5_RS04820, KPNIH5_RS24745, KPNIH5_RS07375, KPNIH5_RS15315, KPNIH5_RS10335, KPNIH5_RS14610, WP_002914353.1, WP_002901230.1, WP_002909084.1, KPNIH5_RS13780, KPNIH5_RS21175, KPNIH5_RS18865, WP_002916572.1, KPNIH5_RS18905, WP_004151024.1, WP_004151873.1, WP_004151413.1, WP_002906030.1, WP_002913805.1, WP_002890386.1, WP_002910650.1, WP_002886724.1